pyrimidine deoxyribonucleotides de novo biosynthesis IV in an organism or community that the file does not name
Subsystem of output_orthofinder_from_CFT073 (PaulineGHG/aucomana), a genome-scale metabolic model of an organism or community that the file does not name. It holds 3 reactions and 6 genes.

1. Ribonucleoside-diphosphate reductase 1 (CDPREDUCT-RXN)
   CDP + a reduced thioredoxin → dCDP + an oxidized thioredoxin + H2O  (cytosol)
   Genes: (EC042_2874) or (EC042_2474) or (EC042_2873) or (EC042_2475)

2. Thymidylate synthase (THYMIDYLATESYN-RXN)
   a 5,10-methylenetetrahydrofolate + dUMP → dTMP + a 7,8-dihydrofolate  (cytosol)
   Genes: EC042_3024

3. Thymidylate kinase (DTMPKI-RXN)
   ATP + dTMP → ADP + dTDP  (cytosol)
   Genes: EC042_1168

Genes: EC042_2874, EC042_2474, EC042_2873, EC042_2475, EC042_1168, EC042_3024